TCA cycle VIII (helicobacter) in Escherichia coli O157:H7 str. Sakai
Subsystem of Escherichia_coli_O157:H7_str._Sakai_Metacyc (JunGeng/Microbiota-D3), a genome-scale metabolic model of Escherichia coli O157:H7 str. Sakai. It holds 5 reactions and 12 genes.

1. fumarase;fumarate hydratase;fumarase C;fumarase A;fumarase B, EC 4.2.1.2
   (S)-malate <=> fumarate + H2O  (system)
   Genes: fumA [NP_308784.1] or fumC [NP_310344.1] or fumA [NP_310345.1] or ydhZ [NP_310409.1] or yggD [NP_311832.1] or fumA [NP_313131.1]

2. fumarate reductase, EC 1.3.5.4
   fumarate + MQH2 <=> Menaquinones + succinate  (system)
   Genes: frdD [NP_313159.1] or frdC [NP_313160.1] or frdB [NP_313161.1] or frdA [NP_313162.1]

3. citrate synthase, EC 2.3.3.16, 2.3.3.1
   acetyl-CoA + oxaloacetate + H2O => citrate + CoA + H+  (system)
   Genes: prpC [NP_308413.1] or gltA [NP_308772.1]

4. citrate hydro-lyase;citrate dehydratase;citrate hydro-lyase (cis-aconitate-forming);aconitase;aconitate hydratase;Cytoplasmic aconitate hydratase
   citrate <=> cis-aconitate + H2O  (system)
   Genes: acnB [NP_308149.1] or acnA [NP_309876.1]

5. D-threo-isocitrate hydro-lyase (cis-aconitate-forming);aconitate hydratase;aconitase
   cis-aconitate + H2O <=> D-threo-isocitrate  (system)
   Genes: acnB [NP_308149.1] or acnA [NP_309876.1]